4-aminobutanoate degradation III in an organism or community that the file does not name
Subsystem of Mada106 (Talon-Jost/SynCom), a genome-scale metabolic model of an organism or community that the file does not name. It holds 5 reactions and 13 genes.

- H2O + NAD + 4-Oxobutanoate → 2 H+ + NADH + Succinate in the cytosol. Succinate-semialdehyde:NAD+ oxidoreductase (EC 1.2.1.24), encoded by gnl_DSMZ_unitig_0_quiver_consensus_1021363_1022832 or gnl_DSMZ_unitig_0_quiver_consensus_1032989_1034404 or gnl_DSMZ_unitig_0_quiver_consensus_1567961_1566486 or gnl_DSMZ_unitig_0_quiver_consensus_2459018_2457528 or gnl_DSMZ_unitig_0_quiver_consensus_2879809_2881311 or gnl_DSMZ_unitig_0_quiver_consensus_3071914_3070475.
- H2O + NADP + 4-Oxobutanoate → 2 H+ + NADPH + Succinate in the cytosol. Succinate-semialdehyde:NADP+ oxidoreductase (EC 1.2.1.79), encoded by gnl_DSMZ_unitig_0_quiver_consensus_1021411_1022826 or gnl_DSMZ_unitig_0_quiver_consensus_1032989_1034404 or gnl_DSMZ_unitig_0_quiver_consensus_1567961_1566486 or gnl_DSMZ_unitig_0_quiver_consensus_2459018_2457528 or gnl_DSMZ_unitig_0_quiver_consensus_2879809_2881311 or gnl_DSMZ_unitig_0_quiver_consensus_3071938_3070481.
- 2-Oxoglutarate + beta-Alanine ⇌ L-Glutamate + 3-Oxopropanoate in the cytosol. beta-alanine:2-oxoglutarate aminotransferase (EC 2.6.1.120), encoded by gnl_DSMZ_unitig_0_quiver_consensus_1020694_1019390 or gnl_DSMZ_unitig_0_quiver_consensus_3014707_3013403 or gnl_DSMZ_unitig_0_quiver_consensus_3072092_3073279.
- H+ + NADPH + 4-Oxobutanoate → NADP + 4-Hydroxybutanoate in the cytosol. 4-hydroxybutanoate:NADP+ oxidoreductase (EC 1.2.1.16), encoded by gnl_DSMZ_unitig_0_quiver_consensus_1021417_1022817 or gnl_DSMZ_unitig_0_quiver_consensus_1033031_1034449 or gnl_DSMZ_unitig_0_quiver_consensus_3071914_3070475.
- H+ + NADH + 4-Oxobutanoate ⇌ NAD + 4-Hydroxybutanoate in the cytosol. 4-Hydroxybutanoate:NAD+ oxidoreductase (EC 1.2.1.16), encoded by gnl_DSMZ_unitig_0_quiver_consensus_1021417_1022817 or gnl_DSMZ_unitig_0_quiver_consensus_1033031_1034449 or gnl_DSMZ_unitig_0_quiver_consensus_3071914_3070475.

Genes: gnl_DSMZ_unitig_0_quiver_consensus_1021363_1022832, gnl_DSMZ_unitig_0_quiver_consensus_1032989_1034404, gnl_DSMZ_unitig_0_quiver_consensus_1567961_1566486, gnl_DSMZ_unitig_0_quiver_consensus_2459018_2457528, gnl_DSMZ_unitig_0_quiver_consensus_2879809_2881311, gnl_DSMZ_unitig_0_quiver_consensus_3071914_3070475, gnl_DSMZ_unitig_0_quiver_consensus_1021411_1022826, gnl_DSMZ_unitig_0_quiver_consensus_3071938_3070481, gnl_DSMZ_unitig_0_quiver_consensus_1020694_1019390, gnl_DSMZ_unitig_0_quiver_consensus_3014707_3013403, gnl_DSMZ_unitig_0_quiver_consensus_3072092_3073279, gnl_DSMZ_unitig_0_quiver_consensus_1021417_1022817, gnl_DSMZ_unitig_0_quiver_consensus_1033031_1034449